Biosynthesis of amino acids - Pseudomonas palleroniana
KEGG pathway ppae01230
Organism: Pseudomonas palleroniana (Prokaryotes > Bacteria > other Gammaproteobacteria > Pseudomonas)
The steps and any description are KEGG's general ones. This genome's genes are matched to them by orthology.
Class: Pathway map

Valine/isoleucine biosynthesis, pyruvate => valine / 2-oxobutanoate => isoleucine (module M00019, complete in this genome)
Step 1: Pyruvate => (S)-2-Acetolactate. (S)-2-Acetolactate + CO2 <=> 2 Pyruvate (R00226, EC 2.2.1.6). Catalysed by acetolactate synthase I/II/III large subunit: LDL65_06635, LDL65_18835; acetolactate synthase I/III small subunit: ilvN (LDL65_06630).
Step 2: (S)-2-Acetolactate <=> 3-Hydroxy-3-methyl-2-oxobutanoic acid (R05071, EC 1.1.1.86). Catalysed by ketol-acid reductoisomerase: ilvC (LDL65_06625).
Step 3: 3-Hydroxy-3-methyl-2-oxobutanoic acid => (R)-2,3-Dihydroxy-3-methylbutanoate. (R)-2,3-Dihydroxy-3-methylbutanoate + NADP+ <=> 3-Hydroxy-3-methyl-2-oxobutanoic acid + NADPH + H+ (R04440, EC 1.1.1.86). Catalysed by ketol-acid reductoisomerase: ilvC.
- Alternative to steps 2-3: (S)-2-Acetolactate => (R)-2,3-Dihydroxy-3-methylbutanoate. (R)-2,3-Dihydroxy-3-methylbutanoate + NADP+ <=> (S)-2-Acetolactate + NADPH + H+ (R04439, EC 1.1.1.86). Catalysed by ketol-acid reductoisomerase: ilvC.
Step 4: (R)-2,3-Dihydroxy-3-methylbutanoate => 3-Methyl-2-oxobutanoic acid. (R)-2,3-Dihydroxy-3-methylbutanoate <=> 3-Methyl-2-oxobutanoic acid + H2O (R04441, EC 4.2.1.9). Catalysed by dihydroxy-acid dehydratase: ilvD (LDL65_09485).
Step 5: 3-Methyl-2-oxobutanoic acid <=> L-Valine. L-Valine + 2-Oxoglutarate <=> 3-Methyl-2-oxobutanoic acid + L-Glutamate (R01214, EC 2.6.1.42). Catalysed by branched-chain amino acid aminotransferase: LDL65_00560.
Step 6: New starting compound: 2-Oxobutanoate => (S)-2-Aceto-2-hydroxybutanoate. Pyruvate + 2-Oxobutanoate <=> (S)-2-Aceto-2-hydroxybutanoate + CO2 (R08648, EC 2.2.1.6). Catalysed by acetolactate synthase I/II/III large subunit: LDL65_06635, LDL65_18835; acetolactate synthase I/III small subunit: ilvN.
Step 7: (S)-2-Aceto-2-hydroxybutanoate <=> (R)-3-Hydroxy-3-methyl-2-oxopentanoate (R05069, EC 1.1.1.86). Catalysed by ketol-acid reductoisomerase: ilvC.
Step 8: (R)-3-Hydroxy-3-methyl-2-oxopentanoate => (R)-2,3-Dihydroxy-3-methylpentanoate. (R)-2,3-Dihydroxy-3-methylpentanoate + NADP+ <=> (R)-3-Hydroxy-3-methyl-2-oxopentanoate + NADPH + H+ (R05068, EC 1.1.1.86). Catalysed by ketol-acid reductoisomerase: ilvC.
Step 9: (R)-2,3-Dihydroxy-3-methylpentanoate => (S)-3-Methyl-2-oxopentanoic acid. (R)-2,3-Dihydroxy-3-methylpentanoate <=> (S)-3-Methyl-2-oxopentanoic acid + H2O (R05070, EC 4.2.1.9). Catalysed by dihydroxy-acid dehydratase: ilvD.
Step 10: (S)-3-Methyl-2-oxopentanoic acid <=> L-Isoleucine. L-Isoleucine + 2-Oxoglutarate <=> (S)-3-Methyl-2-oxopentanoic acid + L-Glutamate (R02199, EC 2.6.1.42). Catalysed by branched-chain amino acid aminotransferase: LDL65_00560.

Lysine biosynthesis, succinyl-DAP pathway, aspartate => lysine (module M00016, complete in this genome)
Step 1: L-Aspartate => 4-Phospho-L-aspartate. ATP + L-Aspartate <=> ADP + 4-Phospho-L-aspartate (R00480, EC 2.7.2.4). Catalysed by aspartate kinase: LDL65_04195.
Step 2: 4-Phospho-L-aspartate => L-Aspartate 4-semialdehyde. L-Aspartate 4-semialdehyde + Orthophosphate + NADP+ <=> 4-Phospho-L-aspartate + NADPH + H+ (R02291, EC 1.2.1.11). Catalysed by aspartate-semialdehyde dehydrogenase: asd (LDL65_01295).
Step 3: L-Aspartate 4-semialdehyde => (2S,4S)-4-Hydroxy-2,3,4,5-tetrahydrodipicolinate. L-Aspartate 4-semialdehyde + Pyruvate <=> (2S,4S)-4-Hydroxy-2,3,4,5-tetrahydrodipicolinate + H2O (R10147, EC 4.3.3.7). Catalysed by 4-hydroxy-tetrahydrodipicolinate synthase: LDL65_18125, dapA (LDL65_18380), LDL65_25010.
Step 4: (2S,4S)-4-Hydroxy-2,3,4,5-tetrahydrodipicolinate => 2,3,4,5-Tetrahydrodipicolinate. 2,3,4,5-Tetrahydrodipicolinate + NAD+ + H2O <=> (2S,4S)-4-Hydroxy-2,3,4,5-tetrahydrodipicolinate + NADH + H+ (R04198, EC 1.17.1.8). Catalysed by 4-hydroxy-tetrahydrodipicolinate reductase: dapB (LDL65_06875). Alternatively: 2,3,4,5-Tetrahydrodipicolinate + NADP+ + H2O <=> (2S,4S)-4-Hydroxy-2,3,4,5-tetrahydrodipicolinate + NADPH + H+ (R04199, EC 1.17.1.8). Catalysed by 4-hydroxy-tetrahydrodipicolinate reductase: dapB.
Step 5: 2,3,4,5-Tetrahydrodipicolinate => N-Succinyl-2-L-amino-6-oxoheptanedioate. Succinyl-CoA + 2,3,4,5-Tetrahydrodipicolinate + H2O <=> CoA + N-Succinyl-2-L-amino-6-oxoheptanedioate (R04365, EC 2.3.1.117). Catalysed by 2,3,4,5-tetrahydropyridine-2,6-dicarboxylate N-succinyltransferase: dapD (LDL65_17440).
Step 6: N-Succinyl-2-L-amino-6-oxoheptanedioate => N-Succinyl-LL-2,6-diaminoheptanedioate. N-Succinyl-LL-2,6-diaminoheptanedioate + 2-Oxoglutarate <=> N-Succinyl-2-L-amino-6-oxoheptanedioate + L-Glutamate (R04475, EC 2.6.1.17). Catalysed by acetylornithine/N-succinyldiaminopimelate aminotransferase: LDL65_08525, LDL65_19350; N-succinyldiaminopimelate aminotransferase: dapC (LDL65_17455).
Step 7: N-Succinyl-LL-2,6-diaminoheptanedioate => LL-2,6-Diaminoheptanedioate. N-Succinyl-LL-2,6-diaminoheptanedioate + H2O <=> Succinate + LL-2,6-Diaminoheptanedioate (R02734, EC 3.5.1.18). Catalysed by succinyl-diaminopimelate desuccinylase: dapE (LDL65_17415).
Step 8: LL-2,6-Diaminoheptanedioate <=> meso-2,6-Diaminoheptanedioate (R02735, EC 5.1.1.7). Catalysed by diaminopimelate epimerase: dapF (LDL65_10180), LDL65_20905, dapF (LDL65_27605).
Step 9: meso-2,6-Diaminoheptanedioate => L-Lysine. meso-2,6-Diaminoheptanedioate <=> L-Lysine + CO2 (R00451, EC 4.1.1.20). Catalysed by diaminopimelate decarboxylase: lysA (LDL65_10175).

Methionine biosynthesis, aspartate => homoserine => methionine (module M00017, complete in this genome)
Step 1: L-Aspartate => 4-Phospho-L-aspartate. Reaction R00480 (LDL65_04195), as in step 1 of module M00016.
Step 2: 4-Phospho-L-aspartate => L-Aspartate 4-semialdehyde. Reaction R02291 (asd), as in step 2 of module M00016.
Step 3: L-Aspartate 4-semialdehyde => L-Homoserine. L-Homoserine + NAD+ <=> L-Aspartate 4-semialdehyde + NADH + H+ (R01773, EC 1.1.1.3). Catalysed by homoserine dehydrogenase: LDL65_05590, LDL65_24200, LDL65_25030. Alternatively: L-Homoserine + NADP+ <=> L-Aspartate 4-semialdehyde + NADPH + H+ (R01775, EC 1.1.1.3). Catalysed by homoserine dehydrogenase: LDL65_05590, LDL65_24200, LDL65_25030.
Step 4: L-Homoserine => O-Succinyl-L-homoserine. Succinyl-CoA + L-Homoserine <=> CoA + O-Succinyl-L-homoserine (R01777, EC 2.3.1.46). Catalysed by homoserine O-acetyltransferase/O-succinyltransferase: LDL65_09335.
Step 5: O-Succinyl-L-homoserine => L-Cystathionine. O-Succinyl-L-homoserine + L-Cysteine <=> L-Cystathionine + Succinate (R03260, EC 2.5.1.48). Catalysed by cystathionine gamma-synthase: LDL65_24225.
Step 6: From the product of step 3: L-Homoserine => O-Phospho-L-homoserine. ATP + L-Homoserine <=> ADP + O-Phospho-L-homoserine (R01771, EC 2.7.1.39). Catalysed by phosphoserine / homoserine phosphotransferase: thrH (LDL65_03455); homoserine kinase type II: LDL65_11525.
Step 7: O-Phospho-L-homoserine => L-Cystathionine. Reaction R13363. No gene is listed for this step.
Step 8: L-Cystathionine => L-Homocysteine. L-Cystathionine + H2O <=> L-Homocysteine + Ammonia + Pyruvate (R01286, EC 4.4.1.13). Catalysed by cysteine-S-conjugate beta-lyase: LDL65_23715.
Step 9: L-Homocysteine => L-Methionine. 5-Methyltetrahydrofolate + L-Homocysteine <=> Tetrahydrofolate + L-Methionine (R00946, EC 2.1.1.13). Catalysed by 5-methyltetrahydrofolate--homocysteine methyltransferase: metH (LDL65_23005). Alternatively: 5-Methyltetrahydropteroyltri-L-glutamate + L-Homocysteine <=> Tetrahydropteroyltri-L-glutamate + L-Methionine (R04405, EC 2.1.1.14). Catalysed by 5-methyltetrahydropteroyltriglutamate--homocysteine methyltransferase: LDL65_22005.

Histidine biosynthesis, PRPP => histidine (module M00026, complete in this genome)
Step 1: 5-Phospho-alpha-D-ribose 1-diphosphate => 1-(5-Phospho-D-ribosyl)-ATP. 1-(5-Phospho-D-ribosyl)-ATP + Diphosphate <=> ATP + 5-Phospho-alpha-D-ribose 1-diphosphate (R01071, EC 2.4.2.17). Catalysed by ATP phosphoribosyltransferase: hisG (LDL65_15790); ATP phosphoribosyltransferase regulatory subunit: LDL65_13870.
Step 2: 1-(5-Phospho-D-ribosyl)-ATP => Phosphoribosyl-AMP. 1-(5-Phospho-D-ribosyl)-ATP + H2O <=> Phosphoribosyl-AMP + Diphosphate (R04035, EC 3.6.1.31). Catalysed by phosphoribosyl-ATP pyrophosphohydrolase: LDL65_13155.
Step 3: Phosphoribosyl-AMP => 5-(5-Phospho-D-ribosylaminoformimino)-1-(5-phosphoribosyl)-imidazole-4-carboxamide. Phosphoribosyl-AMP + H2O <=> 5-(5-Phospho-D-ribosylaminoformimino)-1-(5-phosphoribosyl)-imidazole-4-carboxamide (R04037, EC 3.5.4.19). Catalysed by phosphoribosyl-AMP cyclohydrolase: hisI (LDL65_13160).
Step 4: 5-(5-Phospho-D-ribosylaminoformimino)-1-(5-phosphoribosyl)-imidazole-4-carboxamide <=> N-(5'-Phospho-D-1'-ribulosylformimino)-5-amino-1-(5''-phospho-D-ribosyl)-4-imidazolecarboxamide (R04640, EC 5.3.1.16). Catalysed by phosphoribosylformimino-5-aminoimidazole carboxamide ribotide isomerase: hisA (LDL65_12880).
Step 5: N-(5'-Phospho-D-1'-ribulosylformimino)-5-amino-1-(5''-phospho-D-ribosyl)-4-imidazolecarboxamide => D-erythro-1-(Imidazol-4-yl)glycerol 3-phosphate. N-(5'-Phospho-D-1'-ribulosylformimino)-5-amino-1-(5''-phospho-D-ribosyl)-4-imidazolecarboxamide + L-Glutamine <=> D-erythro-1-(Imidazol-4-yl)glycerol 3-phosphate + 1-(5'-Phosphoribosyl)-5-amino-4-imidazolecarboxamide + L-Glutamate (R04558, EC 4.3.2.10). Catalysed by imidazole glycerol-phosphate synthase subunit HisF: hisF (LDL65_12885); imidazole glycerol-phosphate synthase subunit HisH: hisH (LDL65_12870).
Step 6: D-erythro-1-(Imidazol-4-yl)glycerol 3-phosphate => 3-(Imidazol-4-yl)-2-oxopropyl phosphate. D-erythro-1-(Imidazol-4-yl)glycerol 3-phosphate <=> 3-(Imidazol-4-yl)-2-oxopropyl phosphate + H2O (R03457, EC 4.2.1.19). Catalysed by imidazoleglycerol-phosphate dehydratase: hisB (LDL65_12865).
Step 7: 3-(Imidazol-4-yl)-2-oxopropyl phosphate => L-Histidinol phosphate. L-Histidinol phosphate + 2-Oxoglutarate <=> 3-(Imidazol-4-yl)-2-oxopropyl phosphate + L-Glutamate (R03243, EC 2.6.1.9). Catalysed by histidinol-phosphate aminotransferase: LDL65_06180, hisC (LDL65_15800), hisC (LDL65_19455).
Step 8: L-Histidinol phosphate => L-Histidinol. L-Histidinol phosphate + H2O <=> L-Histidinol + Orthophosphate (R03013, EC 3.1.3.15). Catalysed by histidinol-phosphatase: LDL65_09580, LDL65_20570.
Step 9: L-Histidinol => L-Histidinal. L-Histidinol + NAD+ <=> L-Histidinal + NADH + H+ (R03012, EC 1.1.1.23). Catalysed by histidinol dehydrogenase: hisD (LDL65_15795).
Step 10: L-Histidinal => L-Histidine. L-Histidinal + H2O + NAD+ <=> L-Histidine + NADH + H+ (R01163, EC 1.1.1.23). Catalysed by histidinol dehydrogenase: hisD.

Shikimate pathway, phosphoenolpyruvate + erythrose-4P => chorismate (module M00022, complete in this genome)
Step 1: Phosphoenolpyruvate + D-Erythrose 4-phosphate => 2-Dehydro-3-deoxy-D-arabino-heptonate 7-phosphate. Phosphoenolpyruvate + D-Erythrose 4-phosphate + H2O <=> 2-Dehydro-3-deoxy-D-arabino-heptonate 7-phosphate + Orthophosphate (R01826, EC 2.5.1.54). Catalysed by 3-deoxy-7-phosphoheptulonate synthase: LDL65_19720, LDL65_19810, LDL65_21280.
Step 2: 2-Dehydro-3-deoxy-D-arabino-heptonate 7-phosphate => 3-Dehydroquinate. 2-Dehydro-3-deoxy-D-arabino-heptonate 7-phosphate <=> 3-Dehydroquinate + Orthophosphate (R03083, EC 4.2.3.4). Catalysed by 3-dehydroquinate synthase: aroB (LDL65_13330), LDL65_21835.
Step 3: 3-Dehydroquinate => 3-Dehydroshikimate. 3-Dehydroquinate <=> 3-Dehydroshikimate + H2O (R03084, EC 4.2.1.10). Catalysed by 3-dehydroquinate dehydratase II: aroQ (LDL65_07250), aroQ (LDL65_14330).
Step 4: 3-Dehydroshikimate => Shikimate. Shikimate + NADP+ <=> 3-Dehydroshikimate + NADPH + H+ (R02413, EC 1.1.1.25). Catalysed by shikimate dehydrogenase: aroE (LDL65_11265), LDL65_21015.
Step 5: Shikimate => Shikimate 3-phosphate. ATP + Shikimate <=> ADP + Shikimate 3-phosphate (R02412, EC 2.7.1.71). Catalysed by shikimate kinase: aroK (LDL65_13325).
Step 6: Shikimate 3-phosphate => 5-O-(1-Carboxyvinyl)-3-phosphoshikimate. Phosphoenolpyruvate + Shikimate 3-phosphate <=> Orthophosphate + 5-O-(1-Carboxyvinyl)-3-phosphoshikimate (R03460, EC 2.5.1.19). Catalysed by 3-phosphoshikimate 1-carboxyvinyltransferase: LDL65_23540; cyclohexadieny/prephenate dehydrogenase / 3-phosphoshikimate 1-carboxyvinyltransferase: LDL65_19460.
Step 7: 5-O-(1-Carboxyvinyl)-3-phosphoshikimate => Chorismate. 5-O-(1-Carboxyvinyl)-3-phosphoshikimate <=> Chorismate + Orthophosphate (R01714, EC 4.2.3.5). Catalysed by chorismate synthase: aroC (LDL65_01875).

Tryptophan biosynthesis, chorismate => tryptophan (module M00023, complete in this genome)
Step 1: Chorismate => Anthranilate. Chorismate + Ammonia <=> Anthranilate + Pyruvate + H2O (R00985, EC 4.1.3.27). Catalysed by anthranilate synthase component I: trpE (LDL65_08305), LDL65_12290; anthranilate synthase component II: LDL65_08295, LDL65_12285. Alternatively: Chorismate + L-Glutamine <=> Anthranilate + Pyruvate + L-Glutamate (R00986, EC 4.1.3.27). Catalysed by anthranilate synthase component I: trpE, LDL65_12290; anthranilate synthase component II: LDL65_08295, LDL65_12285.
Step 2: Anthranilate => N-(5-Phospho-D-ribosyl)anthranilate. N-(5-Phospho-D-ribosyl)anthranilate + Diphosphate <=> Anthranilate + 5-Phospho-alpha-D-ribose 1-diphosphate (R01073, EC 2.4.2.18). Catalysed by anthranilate phosphoribosyltransferase: trpD (LDL65_08290).
Step 3: N-(5-Phospho-D-ribosyl)anthranilate <=> 1-(2-Carboxyphenylamino)-1-deoxy-D-ribulose 5-phosphate (R03509, EC 5.3.1.24). Catalysed by phosphoribosylanthranilate isomerase: LDL65_01275.
Step 4: 1-(2-Carboxyphenylamino)-1-deoxy-D-ribulose 5-phosphate => Indoleglycerol phosphate. 1-(2-Carboxyphenylamino)-1-deoxy-D-ribulose 5-phosphate <=> Indoleglycerol phosphate + CO2 + H2O (R03508, EC 4.1.1.48). Catalysed by indole-3-glycerol phosphate synthase: trpC (LDL65_08285).
Step 5: Indoleglycerol phosphate => L-Tryptophan. L-Serine + Indoleglycerol phosphate <=> L-Tryptophan + D-Glyceraldehyde 3-phosphate + H2O (R02722, EC 4.2.1.20). Catalysed by tryptophan synthase alpha chain: trpA (LDL65_11315); tryptophan synthase beta chain: trpB (LDL65_11320).

Ornithine biosynthesis, glutamate => ornithine (module M00028, complete in this genome)
Step 1: L-Glutamate => N-Acetyl-L-glutamate. Acetyl-CoA + L-Glutamate <=> CoA + N-Acetyl-L-glutamate (R00259, EC 2.3.1.1). Catalysed by glutamate N-acetyltransferase / amino-acid N-acetyltransferase: argJ (LDL65_05225); amino-acid N-acetyltransferase: argA (LDL65_09795).
Step 2: N-Acetyl-L-glutamate => N-Acetyl-L-glutamate 5-phosphate. ATP + N-Acetyl-L-glutamate <=> ADP + N-Acetyl-L-glutamate 5-phosphate (R02649, EC 2.7.2.8). Catalysed by acetylglutamate kinase: argB (LDL65_10395).
Step 3: N-Acetyl-L-glutamate 5-phosphate => N-Acetyl-L-glutamate 5-semialdehyde. N-Acetyl-L-glutamate 5-semialdehyde + Orthophosphate + NADP+ <=> N-Acetyl-L-glutamate 5-phosphate + NADPH + H+ (R03443, EC 1.2.1.38). Catalysed by N-acetyl-gamma-glutamyl-phosphate reductase: argC (LDL65_08235).
Step 4: N-Acetyl-L-glutamate 5-semialdehyde => N-Acetylornithine. N-Acetylornithine + 2-Oxoglutarate <=> N-Acetyl-L-glutamate 5-semialdehyde + L-Glutamate (R02283, EC 2.6.1.11). Catalysed by acetylornithine/N-succinyldiaminopimelate aminotransferase: LDL65_08525, LDL65_19350.
Step 5: N-Acetylornithine => L-Ornithine. N-Acetylornithine + H2O <=> Acetate + L-Ornithine (R00669, EC 3.5.1.16). Catalysed by acetylornithine deacetylase: argE (LDL65_03170), argE (LDL65_09800), argE (LDL65_27375). Alternatively: N-Acetylornithine + L-Glutamate <=> L-Ornithine + N-Acetyl-L-glutamate (R02282, EC 2.3.1.35). Catalysed by glutamate N-acetyltransferase / amino-acid N-acetyltransferase: argJ.

Glycolysis, core module involving three-carbon compounds (module M00002, complete in this genome)
Step 1: Glycerone phosphate <=> D-Glyceraldehyde 3-phosphate. D-Glyceraldehyde 3-phosphate <=> Glycerone phosphate (R01015, EC 5.3.1.1). Catalysed by triosephosphate isomerase (TIM): tpiA (LDL65_06825).
Step 2: D-Glyceraldehyde 3-phosphate <=> 3-Phospho-D-glyceroyl phosphate. D-Glyceraldehyde 3-phosphate + Orthophosphate + NAD+ <=> 3-Phospho-D-glyceroyl phosphate + NADH + H+ (R01061, EC 1.2.1.12). Catalysed by glyceraldehyde 3-phosphate dehydrogenase (phosphorylating): gap (LDL65_05385), LDL65_19145.
Step 3: 3-Phospho-D-glyceroyl phosphate <=> 3-Phospho-D-glycerate. ATP + 3-Phospho-D-glycerate <=> ADP + 3-Phospho-D-glyceroyl phosphate (R01512, EC 2.7.2.3). Catalysed by phosphoglycerate kinase: LDL65_09025.
Step 4: 3-Phospho-D-glycerate <=> 2-Phospho-D-glycerate. 2-Phospho-D-glycerate <=> 3-Phospho-D-glycerate (R01518, EC 5.4.2.12). Catalysed by 2,3-bisphosphoglycerate-independent phosphoglycerate mutase: gpmI (LDL65_12915).
Step 5: 2-Phospho-D-glycerate <=> Phosphoenolpyruvate. 2-Phospho-D-glycerate <=> Phosphoenolpyruvate + H2O (R00658, EC 4.2.1.11). Catalysed by enolase 1/2/3: eno (LDL65_17570).
Step 6: Phosphoenolpyruvate => Pyruvate. ATP + Pyruvate <=> ADP + Phosphoenolpyruvate (R00200, EC 2.7.1.40). Catalysed by pyruvate kinase: pyk (LDL65_05310), pyk (LDL65_20060).

Pentose phosphate pathway, non-oxidative phase, fructose-6P => ribose-5P (module M00007, complete in this genome)
Step 1: D-Fructose 6-phosphate + D-Glyceraldehyde 3-phosphate <=> D-Erythrose 4-phosphate + D-Xylulose 5-phosphate (R01067, EC 2.2.1.1). Catalysed by transketolase: tkt (LDL65_09035), tkt (LDL65_27250).
Step 2: D-Erythrose 4-phosphate + D-Fructose 6-phosphate <=> Sedoheptulose 7-phosphate + D-Glyceraldehyde 3-phosphate. Sedoheptulose 7-phosphate + D-Glyceraldehyde 3-phosphate <=> D-Erythrose 4-phosphate + D-Fructose 6-phosphate (R08575, EC 2.2.1.2). Catalysed by transaldolase: tal (LDL65_19235).
Step 3: Sedoheptulose 7-phosphate + D-Glyceraldehyde 3-phosphate <=> D-Ribose 5-phosphate + D-Xylulose 5-phosphate (R01641, EC 2.2.1.1). Catalysed by transketolase: tkt.
Step 4: D-Xylulose 5-phosphate <=> D-Ribulose 5-phosphate. D-Ribulose 5-phosphate <=> D-Xylulose 5-phosphate (R01529, EC 5.1.3.1). Catalysed by ribulose-phosphate 3-epimerase: rpe (LDL65_08315).
Step 5: D-Ribulose 5-phosphate <=> D-Ribose 5-phosphate. D-Ribose 5-phosphate <=> D-Ribulose 5-phosphate (R01056, EC 5.3.1.6). Catalysed by ribose 5-phosphate isomerase A: rpiA (LDL65_09595); ribose 5-phosphate isomerase B: rpiB (LDL65_27165).

Serine biosynthesis, glycerate-3P => serine (module M00020, complete in this genome)
Step 1: 3-Phospho-D-glycerate <=> 3-Phosphonooxypyruvate. 3-Phospho-D-glycerate + NAD+ <=> 3-Phosphonooxypyruvate + NADH + H+ (R01513, EC 1.1.1.95). Catalysed by D-3-phosphoglycerate dehydrogenase / 2-oxoglutarate reductase: serA (LDL65_09620), LDL65_25505.
Step 2: 3-Phosphonooxypyruvate <=> O-Phospho-L-serine. O-Phospho-L-serine + 2-Oxoglutarate <=> 3-Phosphonooxypyruvate + L-Glutamate (R04173, EC 2.6.1.52). Catalysed by phosphoserine aminotransferase: serC (LDL65_19445).
Step 3: O-Phospho-L-serine => L-Serine. O-Phospho-L-serine + H2O <=> L-Serine + Orthophosphate (R00582, EC 3.1.3.3). Catalysed by phosphoserine phosphatase: serB (LDL65_13775); phosphoserine / homoserine phosphotransferase: thrH.

Phenylalanine biosynthesis, chorismate => phenylpyruvate => phenylalanine (module M00024, complete in this genome)
Step 1: Chorismate <=> Prephenate (R01715, EC 5.4.99.5). Catalysed by chorismate mutase: LDL65_12955; chorismate mutase / prephenate dehydratase: pheA (LDL65_19450).
Step 2: Prephenate => Phenylpyruvate. Prephenate <=> Phenylpyruvate + H2O + CO2 (R01373, EC 4.2.1.51, 4.2.1.91). Catalysed by cyclohexadienyl dehydratase: LDL65_18885; chorismate mutase / prephenate dehydratase: pheA.
Step 3: Phenylpyruvate => L-Phenylalanine. L-Phenylalanine + 2-Oxoglutarate <=> Phenylpyruvate + L-Glutamate (R00694, EC 2.6.1.1, 2.6.1.57, 2.6.1.9). Catalysed by aspartate aminotransferase: LDL65_02470; histidinol-phosphate aminotransferase: LDL65_06180, hisC; aromatic-amino-acid transaminase: LDL65_01385.

Tyrosine biosynthesis, chorismate => arogenate => tyrosine (module M00040, complete in this genome)
Step 1: Chorismate => Prephenate. Reaction R01715 (LDL65_12955, pheA), as in step 1 of module M00024.
Step 2: Prephenate => L-Arogenate. Oxaloacetate + L-Arogenate <=> L-Aspartate + Prephenate (R01731, EC 2.6.1.57). Catalysed by aromatic-amino-acid transaminase: LDL65_01385.
Step 3: L-Arogenate => L-Tyrosine. L-Arogenate + NAD+ <=> L-Tyrosine + CO2 + NADH + H+ (R00732, EC 1.3.1.43). Catalysed by cyclohexadieny/prephenate dehydrogenase / 3-phosphoshikimate 1-carboxyvinyltransferase: LDL65_19460.

Citrate cycle, first carbon oxidation, oxaloacetate => 2-oxoglutarate (module M00010, complete in this genome)
Step 1: Oxaloacetate + Acetyl-CoA => Citrate. Citrate + CoA <=> Acetyl-CoA + H2O + Oxaloacetate (R00351, EC 2.3.3.1, 2.3.3.5). Catalysed by citrate synthase: gltA (LDL65_20135); 2-methylcitrate synthase: prpC (LDL65_03410).
Step 2: Citrate => Isocitrate. Citrate <=> cis-Aconitate + H2O (R01325, EC 4.2.1.3). Catalysed by aconitate hydratase 2 / 2-methylisocitrate dehydratase: acnB (LDL65_26720); aconitate hydratase A / 2-methylisocitrate dehydratase: acnA (LDL65_19025). Then: Isocitrate <=> cis-Aconitate + H2O (R01900, EC 4.2.1.3). Catalysed by aconitate hydratase 2 / 2-methylisocitrate dehydratase: acnB; aconitate hydratase A / 2-methylisocitrate dehydratase: acnA. Alternatively: Citrate <=> Isocitrate (R01324, EC 4.2.1.3). Catalysed by aconitate hydratase 2 / 2-methylisocitrate dehydratase: acnB; aconitate hydratase A / 2-methylisocitrate dehydratase: acnA.
Step 3: Isocitrate => 2-Oxoglutarate. Isocitrate + NADP+ <=> Oxalosuccinate + NADPH + H+ (R01899, EC 1.1.1.42). Catalysed by isocitrate dehydrogenase: icd (LDL65_28265), LDL65_28270. Then: Oxalosuccinate <=> 2-Oxoglutarate + CO2 (R00268, EC 1.1.1.42). Catalysed by isocitrate dehydrogenase: icd, LDL65_28270. Alternatively: Isocitrate + NADP+ <=> 2-Oxoglutarate + CO2 + NADPH + H+ (R00267, EC 1.1.1.42). Catalysed by isocitrate dehydrogenase: icd, LDL65_28270.

Proline biosynthesis, glutamate => proline (module M00015, complete in this genome)
Step 1: L-Glutamate => L-Glutamyl 5-phosphate. ATP + L-Glutamate <=> ADP + L-Glutamyl 5-phosphate (R00239, EC 2.7.2.11). Catalysed by glutamate 5-kinase: proB (LDL65_06370).
Step 2: L-Glutamyl 5-phosphate => L-Glutamate 5-semialdehyde. L-Glutamate 5-semialdehyde + Orthophosphate + NADP+ <=> L-Glutamyl 5-phosphate + NADPH + H+ (R03313, EC 1.2.1.41). Catalysed by glutamate-5-semialdehyde dehydrogenase: LDL65_07560.
Step 3: L-Glutamate 5-semialdehyde => (S)-1-Pyrroline-5-carboxylate. L-Glutamate 5-semialdehyde <=> (S)-1-Pyrroline-5-carboxylate + H2O (R03314). Non-enzymatic.
Step 4: (S)-1-Pyrroline-5-carboxylate => L-Proline. L-Proline + NADP+ <=> (S)-1-Pyrroline-5-carboxylate + NADPH + H+ (R01251, EC 1.5.1.2). Catalysed by pyrroline-5-carboxylate reductase: proC (LDL65_09325).

Arginine biosynthesis, ornithine => arginine (module M00844, complete in this genome)
Step 1: Carbamoyl phosphate + L-Ornithine => L-Citrulline. Carbamoyl phosphate + L-Ornithine <=> Orthophosphate + L-Citrulline (R01398, EC 2.1.3.3). Catalysed by ornithine carbamoyltransferase: LDL65_05000, argF (LDL65_16935).
Step 2: L-Citrulline + L-Aspartate => N-(L-Arginino)succinate. ATP + L-Citrulline + L-Aspartate <=> AMP + Diphosphate + N-(L-Arginino)succinate (R01954, EC 6.3.4.5). Catalysed by argininosuccinate synthase: LDL65_16980.
Step 3: N-(L-Arginino)succinate => L-Arginine + Fumarate. N-(L-Arginino)succinate <=> Fumarate + L-Arginine (R01086, EC 4.3.2.1). Catalysed by argininosuccinate lyase: argH (LDL65_04325), argH (LDL65_10130).

Cysteine biosynthesis, serine => cysteine (module M00021, complete in this genome)
Step 1: L-Serine => O-Acetyl-L-serine. L-Serine + Acetyl-CoA <=> O-Acetyl-L-serine + CoA (R00586, EC 2.3.1.30). Catalysed by serine O-acetyltransferase: LDL65_03380, cysE (LDL65_05910), LDL65_12490.
Step 2: O-Acetyl-L-serine + Hydrogen sulfide => L-Cysteine. O-Acetyl-L-serine + Hydrogen sulfide <=> L-Cysteine + Acetate (R00897, EC 2.5.1.47). Catalysed by cysteine synthase: LDL65_03375, cysK (LDL65_19015).

Cysteine biosynthesis, homocysteine + serine => cysteine (module M00338, complete in this genome)
Step 1: L-Serine + L-Homocysteine => L-Cystathionine. L-Serine + L-Homocysteine <=> L-Cystathionine + H2O (R01290, EC 4.2.1.22). Catalysed by cystathionine beta-synthase: LDL65_26450.
Step 2: L-Cystathionine => L-Cysteine. L-Cystathionine + H2O <=> L-Cysteine + Ammonia + 2-Oxobutanoate (R01001, EC 4.4.1.1). Catalysed by cystathionine gamma-lyase: LDL65_26455.

Tyrosine biosynthesis, chorismate => HPP => tyrosine (module M00025, partly present)
Step 1: Chorismate => Prephenate. Reaction R01715 (LDL65_12955, pheA), as in step 1 of module M00024.
Step 2: Prephenate => 3-(4-Hydroxyphenyl)pyruvate. Prephenate + NAD+ <=> 3-(4-Hydroxyphenyl)pyruvate + CO2 + NADH + H+ (R01728, EC 1.3.1.12). Catalysed by cyclohexadieny/prephenate dehydrogenase / 3-phosphoshikimate 1-carboxyvinyltransferase: LDL65_19460.
Step 3: 3-(4-Hydroxyphenyl)pyruvate => L-Tyrosine. L-Tyrosine + 2-Oxoglutarate <=> 3-(4-Hydroxyphenyl)pyruvate + L-Glutamate (R00734, EC 2.6.1.1, 2.6.1.57, 2.6.1.9). Catalysed by aspartate aminotransferase: LDL65_02470; histidinol-phosphate aminotransferase: LDL65_06180, hisC; aromatic-amino-acid transaminase: LDL65_01385.

Isoleucine biosynthesis, pyruvate => 2-oxobutanoate (module M00535, partly present)
Step 1: Pyruvate => (R)-2-Methylmalate. Reaction R07399. No gene is listed for this step.
Step 2: (R)-2-Methylmalate => 2-Methylmaleate. (R)-2-Methylmalate <=> 2-Methylmaleate + H2O (R03896, EC 4.2.1.35). Catalysed by 3-isopropylmalate/(R)-2-methylmalate dehydratase large subunit: leuC (LDL65_01315), leuC (LDL65_20645); 3-isopropylmalate/(R)-2-methylmalate dehydratase small subunit: leuD (LDL65_01310), leuD (LDL65_20650).
Step 3: 2-Methylmaleate => D-erythro-3-Methylmalate. 2-Methylmaleate + H2O <=> D-erythro-3-Methylmalate (R03898, EC 4.2.1.35). Catalysed by 3-isopropylmalate/(R)-2-methylmalate dehydratase large subunit: leuC; 3-isopropylmalate/(R)-2-methylmalate dehydratase small subunit: leuD.
Step 4: D-erythro-3-Methylmalate => 2-Oxobutanoate. 2-Oxobutanoate + CO2 + NADH + H+ <=> D-erythro-3-Methylmalate + NAD+ (R00994, EC 1.1.1.85). Catalysed by 3-isopropylmalate dehydrogenase: leuB (LDL65_01300).

Further reactions
- N-Acetyl-L-citrulline => L-Citrulline. N-Acetyl-L-citrulline + H2O <=> Acetate + L-Citrulline (R09107, EC 3.5.1.16). Catalysed by acetylornithine deacetylase: argE.
- L-Threonine => 2-Oxobutanoate. L-Threonine <=> 2-Oxobutanoate + Ammonia (R00996, EC 4.3.1.19). Catalysed by threonine dehydratase: ilvA (LDL65_09590), ilvA (LDL65_23360).
- L-Methionine => S-Adenosyl-L-methionine. Orthophosphate + Diphosphate + S-Adenosyl-L-methionine <=> ATP + L-Methionine + H2O (R00177, EC 2.5.1.6). Catalysed by S-adenosylmethionine synthetase: metK (LDL65_09045).
- O-Phospho-L-homoserine => L-Threonine. O-Phospho-L-homoserine + H2O <=> L-Threonine + Orthophosphate (R01466, EC 4.2.3.1). Catalysed by threonine synthase: thrC (LDL65_03640), thrC (LDL65_05585), thrC (LDL65_24210), thrC (LDL65_25020).
- D-Fructose 1,6-bisphosphate <=> D-Glyceraldehyde 3-phosphate. D-Fructose 1,6-bisphosphate <=> Glycerone phosphate + D-Glyceraldehyde 3-phosphate (R01068, EC 4.1.2.13). Catalysed by fructose-bisphosphate aldolase, class II: fba (LDL65_09010).
- L-Arogenate => L-Phenylalanine. L-Arogenate <=> L-Phenylalanine + H2O + CO2 (R00691, EC 4.2.1.51, 4.2.1.91). Catalysed by cyclohexadienyl dehydratase: LDL65_18885; chorismate mutase / prephenate dehydratase: pheA.
- D-Ribose 5-phosphate => 5-Phospho-alpha-D-ribose 1-diphosphate. ATP + D-Ribose 5-phosphate <=> AMP + 5-Phospho-alpha-D-ribose 1-diphosphate (R01049, EC 2.7.6.1). Catalysed by ribose-phosphate pyrophosphokinase: LDL65_14965.
- L-Aspartate 4-semialdehyde => L-2,4-Diaminobutanoate. L-Glutamate + L-Aspartate 4-semialdehyde <=> 2-Oxoglutarate + L-2,4-Diaminobutanoate (R06977, EC 2.6.1.76). Catalysed by diaminobutyrate-2-oxoglutarate transaminase: LDL65_02070, LDL65_21480.
- Pyruvate => Oxaloacetate. ATP + Pyruvate + HCO3- <=> ADP + Orthophosphate + Oxaloacetate (R00344, EC 6.4.1.1). Catalysed by pyruvate carboxylase subunit A: LDL65_10810; pyruvate carboxylase subunit B: oadA (LDL65_10805).
- 3-Methyl-2-oxobutanoic acid => alpha-Isopropylmalate. alpha-Isopropylmalate + CoA <=> Acetyl-CoA + 3-Methyl-2-oxobutanoic acid + H2O (R01213, EC 2.3.3.13). Catalysed by 2-isopropylmalate synthase: leuA (LDL65_05810).
- alpha-Isopropylmalate => (2R,3S)-3-Isopropylmalate. (2R,3S)-3-Isopropylmalate <=> alpha-Isopropylmalate (R10170, EC 4.2.1.33). Catalysed by 3-isopropylmalate/(R)-2-methylmalate dehydratase large subunit: leuC; 3-isopropylmalate/(R)-2-methylmalate dehydratase small subunit: leuD.
- (2R,3S)-3-Isopropylmalate => 4-Methyl-2-oxopentanoate. (2R,3S)-3-Isopropylmalate + NAD+ <=> 4-Methyl-2-oxopentanoate + CO2 + NADH + H+ (R10052, EC 1.1.1.85). Catalysed by 3-isopropylmalate dehydrogenase: leuB.
- L-Aspartate <=> Oxaloacetate. L-Aspartate + 2-Oxoglutarate <=> Oxaloacetate + L-Glutamate (R00355, EC 2.6.1.1). Catalysed by aspartate aminotransferase: LDL65_02470.
- L-Aspartate => L-Asparagine. ATP + L-Aspartate + L-Glutamine + H2O <=> AMP + Diphosphate + L-Asparagine + L-Glutamate (R00578, EC 6.3.5.4). Catalysed by asparagine synthase (glutamine-hydrolysing): LDL65_01795.
- L-Glutamate => L-Glutamine. ATP + L-Glutamate + Ammonia <=> ADP + Orthophosphate + L-Glutamine (R00253, EC 6.3.1.2). Catalysed by glutamine synthetase: LDL65_09735, LDL65_09745, glnA (LDL65_12960), LDL65_18890, LDL65_21180, LDL65_27640.
- L-Glutamine => L-Glutamate. 2 L-Glutamate + NADP+ <=> L-Glutamine + 2-Oxoglutarate + NADPH + H+ (R00114, EC 1.4.1.13). Catalysed by glutamate synthase (NADPH) large chain: gltB (LDL65_13340); glutamate synthase (NADPH) small chain: LDL65_13345.
- L-Threonine <=> Glycine. L-Threonine <=> Glycine + Acetaldehyde (R00751, EC 4.1.2.48). Catalysed by threonine aldolase: ltaE (LDL65_04205), LDL65_08755.
- Glycine <=> L-Serine. 5,10-Methylenetetrahydrofolate + Glycine + H2O <=> Tetrahydrofolate + L-Serine (R00945, EC 2.1.2.1). Catalysed by glycine hydroxymethyltransferase: LDL65_03635, LDL65_06185, LDL65_07135, LDL65_08745, LDL65_12315.
- L-Serine => Pyruvate. L-Serine <=> Pyruvate + Ammonia (R00220, EC 4.3.1.17, 4.3.1.19). Catalysed by L-serine dehydratase: LDL65_05030, LDL65_08870, LDL65_16485; threonine dehydratase: ilvA.
- L-Ornithine => L-Proline. L-Ornithine <=> L-Proline + Ammonia (R00671, EC 4.3.1.12). Catalysed by ornithine cyclodeaminase: LDL65_00580.
- 2-Oxoglutarate <=> L-Glutamate. L-Alanine + 2-Oxoglutarate <=> Pyruvate + L-Glutamate (R00258, EC 2.6.1.2). Catalysed by alanine-synthesizing transaminase: LDL65_19845.
- (S)-1-Pyrroline-5-carboxylate => L-Proline. L-Proline + NAD+ <=> (S)-1-Pyrroline-5-carboxylate + NADH + H+ (R01248, EC 1.5.1.2). Catalysed by pyrroline-5-carboxylate reductase: proC.
- O-Phospho-L-serine => L-Cysteine. O-Phospho-L-serine + Hydrogen sulfide <=> L-Cysteine + Orthophosphate (R07274, EC 2.5.1.47). Catalysed by cysteine synthase: LDL65_03375, cysK.
- L-Phenylalanine => L-Tyrosine. Tetrahydrobiopterin + L-Phenylalanine + Oxygen <=> Dihydrobiopterin + L-Tyrosine + H2O (R01795, EC 1.14.16.1). Catalysed by phenylalanine-4-hydroxylase: phhA (LDL65_02460).
- O-Acetyl-L-serine => S-Sulfo-L-cysteine. O-Acetyl-L-serine + Thiosulfate <=> S-Sulfo-L-cysteine + Acetate (R03132, EC 2.5.1.144). Catalysed by S-sulfo-L-cysteine synthase (O-acetyl-L-serine-dependent): cysM (LDL65_02705).
- L-Histidinol => L-Histidine. L-Histidinol + 2 NAD+ + H2O <=> L-Histidine + 2 NADH + 2 H+ (R01158, EC 1.1.1.23). Catalysed by histidinol dehydrogenase: hisD.
- L-Leucine <=> 4-Methyl-2-oxopentanoate. L-Leucine + 2-Oxoglutarate <=> 4-Methyl-2-oxopentanoate + L-Glutamate (R01090, EC 2.6.1.42). Catalysed by branched-chain amino acid aminotransferase: LDL65_00560.

Modules complete in this genome
- Valine/isoleucine biosynthesis, pyruvate => valine / 2-oxobutanoate => isoleucine (M00019)
- Serine biosynthesis, glycerate-3P => serine (M00020)
- Cysteine biosynthesis, serine => cysteine (M00021)
- Shikimate pathway, phosphoenolpyruvate + erythrose-4P => chorismate (M00022)
- Tryptophan biosynthesis, chorismate => tryptophan (M00023)
- Phenylalanine biosynthesis, chorismate => phenylpyruvate => phenylalanine (M00024)
- Histidine biosynthesis, PRPP => histidine (M00026)
- Ornithine biosynthesis, glutamate => ornithine (M00028)
- Tyrosine biosynthesis, chorismate => arogenate => tyrosine (M00040)
- Cysteine biosynthesis, homocysteine + serine => cysteine (M00338)
- Citrate cycle, first carbon oxidation, oxaloacetate => 2-oxoglutarate (M00010)
- Glycolysis, core module involving three-carbon compounds (M00002)
- PRPP biosynthesis, ribose-5P => PRPP (M00005)
- Pentose phosphate pathway, non-oxidative phase, fructose-6P => ribose-5P (M00007)
- Proline biosynthesis, glutamate => proline (M00015)
- Lysine biosynthesis, succinyl-DAP pathway, aspartate => lysine (M00016)
- Methionine biosynthesis, aspartate => homoserine => methionine (M00017)
- Threonine biosynthesis, aspartate => homoserine => threonine (M00018)
- Isoleucine biosynthesis, threonine => 2-oxobutanoate => isoleucine (M00570)
- Leucine biosynthesis, 2-oxoisovalerate => 2-oxoisocaproate (M00432)
- Arginine biosynthesis, ornithine => arginine (M00844)
